Glycolysis / Gluconeogenesis in Peptoniphilus harei (metagenomic species pangenome msp_1168)
Subsystem of Gut microbiome atlas model msp_1168, a genome-scale metabolic model of Peptoniphilus harei (metagenomic species pangenome msp_1168). It holds 13 reactions.
The model file names no subsystems; reactions are grouped by the subsystem or pathway that their identifiers have in BiGG, VMH, KEGG or MetaCyc, so a group may be only a fragment of its pathway.

- ATP + Oxaloacetate + H+ -> ADP + CO2 + Phosphoenolpyruvate in the cytosol. ATP:oxaloacetate carboxy-lyase (transphosphorylating) (EC 4.1.1.49), no gene assigned.
- ADP + Phosphoenolpyruvate -> ATP + Pyruvate in the cytosol. ATP:pyruvate O2-phosphotransferase (EC 2.7.1.40), no gene assigned.
- Pyruvate + TPP + H+ -> CO2 + 2-Hydroxyethyl-ThPP in the cytosol. pyruvate:thiamin diphosphate acetaldehydetransferase (EC 1.2.4.1, 2.2.1.6, 4.1.1.1), no gene assigned.
- NADH + Pyruvate + H+ -> NAD + L-Lactate in the cytosol. (S)-Lactate:NAD+ oxidoreductase (EC 1.1.1.27), no gene assigned.
- CoA + Pyruvate + 2 Oxidizedferredoxin -> CO2 + Acetyl-CoA + 2 H+ + 2 Reducedferredoxin in the cytosol. pyruvate:ferredoxin 2-oxidoreductase (CoA-acetylating) (EC 1.2.7.1), no gene assigned.
- Acetyl-CoA + Dihydrolipoamide <-> CoA + S-Acetyldihydrolipoamide in the cytosol. acetyl-CoA:enzyme N6-(dihydrolipoyl)lysine S-acetyltransferase (EC 2.3.1.12), no gene assigned.
- 2-Phospho-D-glycerate <-> H2O + Phosphoenolpyruvate in the cytosol. 2-Phospho-D-glycerate hydro-lyase (EC 4.2.1.11), no gene assigned.
- H2O + NAD + Acetaldehyde -> NADH + Acetate + 2 H+ in the cytosol. Acetaldehyde:NAD+ oxidoreductase (EC 1.2.1.3, 1.2.1.5), no gene assigned.
- Glucose-1-phosphate <-> D-glucose-6-phosphate in the cytosol. alpha-D-Glucose 1-phosphate 1,6-phosphomutase (EC 5.4.2.2, 5.4.2.5), no gene assigned.
- Glyceraldehyde3-phosphate <-> Glycerone-phosphate in the cytosol. D-Glyceraldehyde-3-phosphate ketol-isomerase (EC 5.3.1.1), no gene assigned.
- NAD + Phosphate + Glyceraldehyde3-phosphate <-> NADH + 1,3-Bisphospho-D-glycerate in the cytosol. D-Glyceraldehyde-3-phosphate:NAD+ oxidoreductase(phosphorylating) (EC 1.2.1.12, 1.2.1.13, 1.2.1.59), no gene assigned.
- ADP + 1,3-Bisphospho-D-glycerate -> ATP + H+ + 3-Phosphoglycerate in the cytosol. ATP:3-phospho-D-glycerate 1-phosphotransferase (EC 2.7.2.3), no gene assigned.
- 2-Phospho-D-glycerate <-> 3-Phosphoglycerate in the cytosol. 2-Phospho-D-glycerate 2,3-phosphomutase (EC 5.4.2.1, 5.4.2.4), no gene assigned.